One subsystem of Lactobacillus plantarum strain RI-510 (Tjmoutinho/Lactobacillus), a genome-scale metabolic model of Lactiplantibacillus plantarum: 3 reactions and 2 genes.
The model file names no subsystems; reactions are grouped by the subsystem or pathway that their identifiers have in BiGG, VMH, KEGG or MetaCyc, so a group may be only a fragment of its pathway.

1. L-3-Aminobutyryl-CoA ammonia-lyase, EC 4.3.1.14
   L-3-Aminobutyryl-CoA <=> NH3 + H+ + Crotonyl-CoA  (cytosol)
   Genes: 1590_._373_._peg_._1539

2. 6-Amino-2-oxohexanoate cyclation
   2-Oxo-6-aminocaproate => H2O + H+ + delta1-Piperideine-2-carboxylate  (cytosol)

3. N2-(D-1-carboxylethyl)-L-lysine:NADP+ oxidoreductase (L-lysine-forming), EC 1.5.1.16
   H2O + NADP + Lysopine <=> NADPH + Pyruvate + L-Lysine + H+  (cytosol)
   Genes: 1590_._373_._peg_._1057

Genes: 1590_._373_._peg_._1539, 1590_._373_._peg_._1057

Subsystem: Lysine degradation